SRR9220652.asm1 (Gibbons-Lab/2021_microbiome_course_data): Thiamine metabolism
Organism: an organism or community that the file does not name
3 reactions and 2 genes.
The model file names no subsystems; reactions are grouped by the subsystem or pathway that their identifiers have in BiGG, VMH, KEGG or MetaCyc, so a group may be only a fragment of its pathway.

1. Thiamin phosphatase (THMP), EC 3.1.3.2
   H2O + Thiamin monophosphate => Phosphate + Thiamin  (cytosol)
   Genes: k141_68_47
   MetaNetX MNXR138861

2. Thiamine diphosphokinase (TMDPK), EC 2.7.6.2
   ATP + Thiamin => AMP + H+ + Thiamine diphosphate  (cytosol)
   Genes: k141_142_6
   MetaNetX MNXR138867

3. Thiaminase (TMN), EC 3.5.99.2
   H2O + Thiamin => 4-Amino-5-hydroxymethyl-2-methylpyrimidine + 4-Methyl-5-(2-hydroxyethyl)-thiazole + H+  (cytosol)
   MetaNetX MNXR138876

Genes: k141_68_47, k141_142_6